One subsystem of iJO1366 (zakandrewking/escher), a genome-scale metabolic model of Escherichia coli str. K-12 substr. MG1655: 112 reactions and 82 genes.

1. silver transport out via proton antiport
   H+ [extracellular space] + silver [cytosol] -> silver [extracellular space] + H+ [cytosol]
   Genes: cusC [b0572] and cusF [b0573] and cusB [b0574] and cusA [b0575]

2. aerobactin reductase
   FADH2 + 2 Aerobactin -> 2 Fe2+ + 2 aerobactin minus Fe3 + 2 H+ + FAD  (cytosol)

3. aerobactin secretion (to periplasm)
   aerobactin minus Fe3 [cytosol] + H+ [periplasm] -> aerobactin minus Fe3 [periplasm] + H+ [cytosol]

4. iron (Fe+2) transport out via proton antiport (periplasm)
   Fe2+ [cytosol] + H+ [periplasm] -> Fe2+ [periplasm] + H+ [cytosol]
   Genes: fieF [b3915]

5. iron (II) transport via ABC system (periplasm)
   H2O [cytosol] + ATP [cytosol] + Fe2+ [periplasm] -> Phosphate [cytosol] + Fe2+ [cytosol] + H+ [cytosol] + ADP [cytosol]
   Genes: feoB [b3409]

6. iron (II) transport in via proton symport (periplasm)
   Fe2+ [periplasm] + H+ [periplasm] -> Fe2+ [cytosol] + H+ [cytosol]
   Genes: mntH [b2392]

7. iron (+2) transport in via permease (no H+)
   Fe2+ [periplasm] -> Fe2+ [cytosol]
   Genes: zupT [b3040]

8. ferroxidase, EC 1.16.3.1
   4 Fe2+ + O2 + 4 H+ -> 2 H2O + 4 Fe3+  (periplasm)
   Genes: cueO [b0123]

9. iron (III) transport via ABC system (periplasm to cytoplasm), EC 3.6.3.30
   H2O [cytosol] + ATP [cytosol] + Fe3+ [periplasm] -> Fe3+ [cytosol] + H+ [cytosol] + ADP [cytosol] + Phosphate [cytosol]

10. aerobactin reductase
   Reduced FMN + 2 Aerobactin -> 2 Fe2+ + 2 aerobactin minus Fe3 + FMN + 2 H+  (cytosol)

11. aerobactin reductase
   Reduced riboflavin + 2 Aerobactin -> 2 Fe2+ + 2 aerobactin minus Fe3 + 2 H+ + Riboflavin  (cytosol)

12. aerobactin Fe-loading reaction (spontaneous)
   aerobactin minus Fe3 + Fe3+ -> Aerobactin  (extracellular space)
   Genes: none (spontaneous)

13. calcium (Ca+2) transport out via proton antiport (periplasm)
   H+ [periplasm] + Calcium [cytosol] -> Calcium [periplasm] + H+ [cytosol]
   Genes: chaA [b1216]

14. calcium / sodium antiporter (1:1)
   Sodium [periplasm] + Calcium [cytosol] <-> Sodium [cytosol] + Calcium [periplasm]
   Genes: yrbG [b3196]

15. chloride transport out via proton antiport (2:1) (periplasm)
   2 Chloride [periplasm] + H+ [cytosol] -> H+ [periplasm] + 2 Chloride [cytosol]
   Genes: clcA [b0155] or clcB [b1592]

16. coprogen(Fe(III)) reductase
   2 coprogen + FADH2 -> 2 coprogen unloaded (no Fe(III)) + 2 Fe2+ + 2 H+ + FAD  (cytosol)

17. coprogen unloaded secretion
   coprogen unloaded (no Fe(III)) [cytosol] + H+ [periplasm] -> coprogen unloaded (no Fe(III)) [periplasm] + H+ [cytosol]

18. coprogen unloaded secretion (extracellular)
   coprogen unloaded (no Fe(III)) [periplasm] + H+ [periplasm] -> H+ [cytosol] + coprogen unloaded (no Fe(III)) [extracellular space]

19. coprogen Fe-loading reaction (spontaneaous)
   coprogen unloaded (no Fe(III)) + Fe3+ -> coprogen  (extracellular space)
   Genes: none (spontaneous)

20. coprogen(Fe(III)) reductase
   2 coprogen + Reduced FMN -> 2 coprogen unloaded (no Fe(III)) + 2 Fe2+ + FMN + 2 H+  (cytosol)

21. coprogen(Fe(III)) reductase
   2 coprogen + Reduced riboflavin -> 2 coprogen unloaded (no Fe(III)) + 2 Fe2+ + 2 H+ + Riboflavin  (cytosol)

22. Copper (Cu +1) ABC transporter (periplasm), EC 3.6.3.54
   H2O [cytosol] + Cu+ [cytosol] + ATP [cytosol] -> H+ [cytosol] + ADP [cytosol] + Phosphate [cytosol] + Cu+ [periplasm]
   Genes: copA [b0484]

23. Cuprous Oxidase (Cu+1), EC 1.16.3
   O2 + 4 H+ + 4 Cu+ -> 2 H2O + 4 Cu2+  (periplasm)
   Genes: cueO [b0123]

24. copper transport in via permease (no H+)
   Cu2+ [periplasm] -> Cu2+ [cytosol]
   Genes: zupT [b3040]

25. Copper (Cu+2) ABC transporter (periplasm), EC 3.6.3, 3.6.3.4
   Cu2+ [cytosol] + H2O [cytosol] + ATP [cytosol] -> Cu2+ [periplasm] + H+ [cytosol] + ADP [cytosol] + Phosphate [cytosol]
   Genes: zntA [b3469]

26. Cyanide sulfurtransferase (periplasmic), EC 2.8.1.1
   Hydrogen cyanide + Thiosulfate -> Sulfite + Thiocyanate + H+  (periplasm)
   Genes: pspE [b1308]

27. FMNH2-dependent monooxygenase, EC 1.14.14.5
   Isethionic acid + O2 + Reduced FMN -> H2O + Sulfite + FMN + H+ + Glycolaldehyde  (cytosol)
   Genes: ssuD [b0935]

28. FMNH2-dependent monooxygenase (methanesulfonate), EC 1.14.14.34, 1.14.14.5, 1.14.14.
   O2 + methanesulfonate + Reduced FMN -> Sulfite + H2O + Formaldehyde + FMN + H+  (cytosol)
   Genes: ssuD [b0935]

29. FMNH2-dependent monooxygenase (ethanesulfonate)
   O2 + ethanesulfonate + Reduced FMN -> H2O + Acetaldehyde + Sulfite + FMN + H+  (cytosol)
   Genes: ssuD [b0935]

30. FMNH2-dependent monooxygenase (butanesulfonate), EC 1.14.14.5
   O2 + butanesulfonate + Reduced FMN -> H2O + Butanal + Sulfite + FMN + H+  (cytosol)
   Genes: ssuD [b0935]

31. FMNH2-dependent monooxygenase (sulfoacetate)
   Reduced FMN + O2 + sulfoacetate -> Sulfite + H2O + Glyoxylate + H+ + FMN  (cytosol)
   Genes: ssuD [b0935]

32. iron transport from ferric-dicitrate via ABC system (periplasm)
   H2O [cytosol] + ATP [cytosol] + Fe(III)dicitrate [periplasm] -> 2 Citrate [cytosol] + Fe3+ [cytosol] + H+ [cytosol] + ADP [cytosol] + Phosphate [cytosol]
   Genes: fecB [b4290] and fecC [b4289] and fecD [b4288] and fecE [b4287]

33. ferric 2,3-dihydroxybenzoylserine transport via ABC system (periplasm)
   H2O [cytosol] + ATP [cytosol] + ferric 2,3-dihydroxybenzoylserine [periplasm] -> ADP [cytosol] + H+ [cytosol] + Phosphate [cytosol] + ferric 2,3-dihydroxybenzoylserine [cytosol]
   Genes: fepB [b0592] and fepC [b0588] and fepD [b0590] and fepG [b0589]

34. release of Fe(III) from ferric 2,3-dihydroxybenzoylserine
   ferric 2,3-dihydroxybenzoylserine -> Fe3+ + 2,3-dihydroxybenzoylserine  (cytosol)

35. ferric-dicitrate transport via ABC system (periplasm)
   Fe(III)hydroxamate [periplasm] + ATP [cytosol] + H2O [cytosol] -> Fe(III)hydroxamate [cytosol] + H+ [cytosol] + ADP [cytosol] + Phosphate [cytosol]
   Genes: fhuB [b0153] and fhuC [b0151] and fhuD [b0152]

36. Fe(III)hydroxamate reductase
   2 Fe(III)hydroxamate + FADH2 -> 2 Fe2+ + 2 Fe(III)hydoxamate, unloaded + 2 H+ + FAD  (cytosol)

37. Fe(III)hydroxamate unloaded secretion
   Fe(III)hydoxamate, unloaded [cytosol] + H+ [periplasm] -> Fe(III)hydoxamate, unloaded [periplasm] + H+ [cytosol]

38. Fe(III)hydroxamate unloaded secretion (extracellular)
   Fe(III)hydoxamate, unloaded [periplasm] + H+ [periplasm] -> Fe(III)hydoxamate, unloaded [extracellular space] + H+ [cytosol]

39. Fe(III) hydroxamate Fe-loading reaction (spontaneaous)
   Fe(III)hydoxamate, unloaded + Fe3+ -> Fe(III)hydroxamate  (extracellular space)
   Genes: none (spontaneous)

40. Fe(III)hydroxamate reductase
   Reduced FMN + 2 Fe(III)hydroxamate -> 2 Fe2+ + 2 Fe(III)hydoxamate, unloaded + FMN + 2 H+  (cytosol)

41. Fe(III)hydroxamate reductase
   Reduced riboflavin + 2 Fe(III)hydroxamate -> 2 Fe2+ + 2 Fe(III)hydoxamate, unloaded + 2 H+ + Riboflavin  (cytosol)

42. ferrichrome transport via ABC system (periplasm), EC 3.6.3.34
   H2O [cytosol] + ATP [cytosol] + Ferrichrome [periplasm] -> Ferrichrome [cytosol] + H+ [cytosol] + ADP [cytosol] + Phosphate [cytosol]
   Genes: fhuB [b0153] and fhuC [b0151] and fhuD [b0152]

43. Ferrichrome reductase
   2 Ferrichrome + FADH2 -> 2 Ferrichrome minus Fe(III) + 2 Fe2+ + 2 H+ + FAD  (cytosol)

44. ferrichrome (minus Fe) secretion (to periplasm)
   H+ [periplasm] + Ferrichrome minus Fe(III) [cytosol] -> Ferrichrome minus Fe(III) [periplasm] + H+ [cytosol]

45. ferrichrome (minus Fe) secretion (to extracellular)
   Ferrichrome minus Fe(III) [periplasm] + H+ [periplasm] -> Ferrichrome minus Fe(III) [extracellular space] + H+ [cytosol]

46. ferrichrome Fe(III)-loading reaction (spontaneous)
   Ferrichrome minus Fe(III) + Fe3+ -> Ferrichrome  (extracellular space)
   Genes: none (spontaneous)

47. Ferrichrome reductase
   2 Ferrichrome + Reduced FMN -> 2 Ferrichrome minus Fe(III) + 2 Fe2+ + FMN + 2 H+  (cytosol)

48. Ferrichrome reductase
   Reduced riboflavin + 2 Ferrichrome -> 2 Ferrichrome minus Fe(III) + 2 Fe2+ + 2 H+ + Riboflavin  (cytosol)

49. Fe-enterobactin transport via ABC system (periplasm), EC 3.6.3.34
   H2O [cytosol] + ATP [cytosol] + Fe-enterobactin [periplasm] -> H+ [cytosol] + ADP [cytosol] + Phosphate [cytosol] + Fe-enterobactin [cytosol]
   Genes: fepB [b0592] and fepC [b0588] and fepD [b0590] and fepG [b0589]

50. Enterochelin Esterase (Fe containing)
   3 H2O + Fe-enterobactin -> Fe3+ + 3 H+ + 3 2,3-dihydroxybenzoylserine  (cytosol)
   Genes: fes [b0585]

51. Fe-enterobactin reduction (Fe(III)-unloading)
   FADH2 + 2 Fe-enterobactin -> 2 Fe2+ + 2 H+ + FAD + 2 Enterochelin  (cytosol)

52. Enterochelin Esterase, EC 3.1.1
   3 H2O + Enterochelin -> 3 2,3-dihydroxybenzoylserine + 3 H+  (cytosol)
   Genes: fes [b0585]

53. Fe-enterobactin reduction (Fe(III)-unloading)
   Reduced FMN + 2 Fe-enterobactin -> 2 Fe2+ + FMN + 2 H+ + 2 Enterochelin  (cytosol)

54. Fe-enterobactin reduction (Fe(III)-unloading)
   Reduced riboflavin + 2 Fe-enterobactin -> 2 Fe2+ + 2 H+ + 2 Enterochelin + Riboflavin  (cytosol)

55. enterochelin transport (secretion periplasm)
   Enterochelin [periplasm] + H+ [periplasm] -> Enterochelin [extracellular space] + H+ [cytosol]
   Genes: tolC [b3035]

56. enterobactin Fe(III) binding (spontaneous)
   Enterochelin + Fe3+ -> Fe-enterobactin  (extracellular space)
   Genes: none (spontaneous)

57. ferroxamine transport via ABC system (periplasm)
   H2O [cytosol] + ATP [cytosol] + ferroxamine [periplasm] -> ferroxamine [cytosol] + H+ [cytosol] + ADP [cytosol] + Phosphate [cytosol]
   Genes: fhuB [b0153] and fhuC [b0151] and fhuD [b0152]

58. ferroxamine reductase
   2 ferroxamine + FADH2 -> 2 Fe2+ + 2 ferroxamine minus Fe(3) + FAD + 2 H+  (cytosol)
   Genes: fhuF [b4367]

59. ferroxamine (minus Fe3) secretion (to periplasm)
   H+ [periplasm] + ferroxamine minus Fe(3) [cytosol] -> ferroxamine minus Fe(3) [periplasm] + H+ [cytosol]

60. ferroxamine (minus Fe3) secretion (to extracellular)
   ferroxamine minus Fe(3) [periplasm] + H+ [periplasm] -> ferroxamine minus Fe(3) [extracellular space] + H+ [cytosol]

61. ferroxamine Fe3-loading reaction (spontaneous)
   ferroxamine minus Fe(3) + Fe3+ -> ferroxamine  (extracellular space)
   Genes: none (spontaneous)

62. ferroxamine reductase
   2 ferroxamine + Reduced FMN -> 2 Fe2+ + FMN + 2 H+ + 2 ferroxamine minus Fe(3)  (cytosol)
   Genes: fhuF [b4367]

63. ferroxamine reductase
   Reduced riboflavin + 2 ferroxamine -> 2 Fe2+ + 2 ferroxamine minus Fe(3) + Riboflavin + 2 H+  (cytosol)
   Genes: fhuF [b4367]

64. Hydrogen sulfide oxidation
   2 O2 + Hydrogen sulfide -> 2 H+ + Sulfate  (cytosol)

65. Mercury (Hg+2) ABC transporter (periplasm)
   H2O [cytosol] + ATP [cytosol] + Hg2+ [cytosol] -> Hg2+ [periplasm] + H+ [cytosol] + ADP [cytosol] + Phosphate [cytosol]
   Genes: zntA [b3469]

66. mercury (Hg+2) transport out via proton antiport (periplasm)
   Hg2+ [cytosol] + H+ [periplasm] -> Hg2+ [periplasm] + H+ [cytosol]
   Genes: fieF [b3915]

67. magnesium (Mg+2) transport in/out via proton antiport (periplasm)
   2 H+ [cytosol] + magnesium [periplasm] <-> 2 H+ [periplasm] + magnesium [cytosol]

68. magnesium (+2) transport in via diffusion
   magnesium [periplasm] -> magnesium [cytosol]
   Genes: corA [b3816]

69. Magnesium (Mg+2) ABC transporter (ubtake, periplasm), EC 3.6.3.2
   H2O [cytosol] + ATP [cytosol] + magnesium [periplasm] -> H+ [cytosol] + ADP [cytosol] + Phosphate [cytosol] + magnesium [cytosol]
   Genes: mgtA [b4242]

70. molybdate transport via ABC system (periplasm), EC 3.6.3.29
   H2O [cytosol] + ATP [cytosol] + Molybdate [periplasm] -> Molybdate [cytosol] + H+ [cytosol] + ADP [cytosol] + Phosphate [cytosol]
   Genes: (modA [b0763] and modB [b0764] and modC [b0765]) or (cysA [b2422] and cysU [b2424] and cysW [b2423] and sbp [b3917]) or (cysA [b2422] and cysP [b2425] and cysU [b2424] and cysW [b2423])

71. nitrious oxide transport (diffusion)
   Nitrous oxide [periplasm] <-> Nitrous oxide [cytosol]
   Genes: none (spontaneous)

72. sodium proton antiporter (H:NA is 1.5) (periplasm)
   2 Sodium [cytosol] + 3 H+ [periplasm] -> 2 Sodium [periplasm] + 3 H+ [cytosol]
   Genes: nhaB [b1186]

73. sodium proton antiporter (H:NA is 2) (periplasm)
   Sodium [cytosol] + 2 H+ [periplasm] -> Sodium [periplasm] + 2 H+ [cytosol]
   Genes: nhaA [b0019]

74. sodium transport out via proton antiport (cytoplasm to periplasm)
   Sodium [cytosol] + H+ [periplasm] -> Sodium [periplasm] + H+ [cytosol]
   Genes: mdfA [b0842] or chaA [b1216]

75. ammonia reversible transport (periplasm)
   Ammonium [periplasm] <-> Ammonium [cytosol]
   Genes: amtB [b0451] (can also be spontaneous)

76. NO transport (diffusion)
   Nitric oxide [periplasm] <-> Nitric oxide [cytosol]
   Genes: none (spontaneous)

77. o2 transport via diffusion (periplasm)
   O2 [periplasm] <-> O2 [cytosol]
   Genes: none (spontaneous)

78. phosphate reversible transport via symport (periplasm)
   Phosphate [periplasm] + H+ [periplasm] <-> Phosphate [cytosol] + H+ [cytosol]
   Genes: pitB [b2987] or pitA [b3493]

79. phosphate transport via ABC system (uptake, periplasm), EC 3.6.3.27
   H2O [cytosol] + ATP [cytosol] + Phosphate [periplasm] -> H+ [cytosol] + ADP [cytosol] + 2 Phosphate [cytosol]
   Genes: pstA [b3726] and pstB [b3725] and pstC [b3727] and pstS [b3728]

80. selenate transport via proton symport (periplasm)
   Selenate [periplasm] + 2 H+ [periplasm] -> Selenate [cytosol] + 2 H+ [cytosol]
   Genes: cysA [b2422] and cysP [b2425] and cysU [b2424] and cysW [b2423]

81. selenate reductase
   Selenate + Menaquinol 8 -> H2O + Menaquinone 8 + selenite  (cytosol)
   Genes: ynfE [b1587] and ynfF [b1588] and ynfG [b1589] and ynfH [b1590]

82. selenate glutathione reductase
   2 H+ + selenite + 4 Reduced glutathione -> Selenodiglutathione + 3 H2O + Oxidized glutathione  (cytosol)

83. selenate glutathione reductase II
   Selenodiglutathione + NADPH + H+ -> NADP+ + Glutathiolselenolate + Reduced glutathione  (cytosol)

84. selenate glutathione reductase III
   Glutathiolselenolate + NADPH -> Selenide + Reduced glutathione + NADP+  (cytosol)

85. arsenate reductase, EC 1.20.4.1
   arsenate + 2 Reduced glutathione -> H2O + arsenite + Oxidized glutathione  (cytosol)
   Genes: arsC [b3503] and grxB [b1064]

86. selenite transport via proton symport (periplasm)
   selenite [periplasm] + H+ [periplasm] -> selenite [cytosol] + H+ [cytosol]
   Genes: cysA [b2422] and cysP [b2425] and cysU [b2424] and cysW [b2423]

87. SO2 transport via diffusion (periplasm)
   sulfur dioxide [periplasm] <-> sulfur dioxide [cytosol]
   Genes: none (spontaneous)

88. sulfate transport in via proton symport (periplasm to cytoplasm)
   Sulfate [periplasm] + H+ [periplasm] -> Sulfate [cytosol] + H+ [cytosol]
   Genes: dauA [b1206]

89. sulfate transport via ABC system (periplasm), EC 3.6.3.25
   Sulfate [periplasm] + ATP [cytosol] + H2O [cytosol] -> Sulfate [cytosol] + H+ [cytosol] + ADP [cytosol] + Phosphate [cytosol]
   Genes: (cysA [b2422] and cysP [b2425] and cysU [b2424] and cysW [b2423]) or (modA [b0763] and modB [b0764] and modC [b0765]) or (cysA [b2422] and cysU [b2424] and cysW [b2423] and sbp [b3917])

90. thiosulfate transport via ABC system (periplasm), EC 3.6.3.25
   H2O [cytosol] + ATP [cytosol] + Thiosulfate [periplasm] -> H+ [cytosol] + ADP [cytosol] + Phosphate [cytosol] + Thiosulfate [cytosol]
   Genes: (cysA [b2422] and cysP [b2425] and cysU [b2424] and cysW [b2423]) or (cysA [b2422] and cysU [b2424] and cysW [b2423] and sbp [b3917])

91. tungstate transport via ABC system (periplasm), EC 3.6.3.55
   H2O [cytosol] + ATP [cytosol] + tungstate [periplasm] -> tungstate [cytosol] + H+ [cytosol] + ADP [cytosol] + Phosphate [cytosol]
   Genes: modA [b0763] and modB [b0764] and modC [b0765]

92. Cadmium (Cd+2) ABC transporter (periplasm), EC 3.6.3.3, 3.6.3.46
   H2O [cytosol] + Cadmium [cytosol] + ATP [cytosol] -> H+ [cytosol] + ADP [cytosol] + Phosphate [cytosol] + Cadmium [periplasm]
   Genes: zntA [b3469]

93. cadmium (+2) transport in via permease (no H+)
   Cadmium [periplasm] -> Cadmium [cytosol]
   Genes: zupT [b3040]

94. cadmium (Cd+2) transport out via proton antiport (periplasm)
   Cadmium [cytosol] + H+ [periplasm] -> Cadmium [periplasm] + H+ [cytosol]
   Genes: fieF [b3915] or zitB [b0752]

95. Cobalt (Co+2) ABC transporter (periplasm)
   H2O [cytosol] + ATP [cytosol] + Co2+ [cytosol] -> H+ [cytosol] + ADP [cytosol] + Phosphate [cytosol] + Co2+ [periplasm]
   Genes: zntA [b3469]

96. cobalt transport in via permease (no H+)
   Co2+ [periplasm] -> Co2+ [cytosol]
   Genes: zupT [b3040] or corA [b3816]

97. cobalt (Co+2) transport out via proton antiport (periplasm)
   Co2+ [cytosol] + H+ [periplasm] -> Co2+ [periplasm] + H+ [cytosol]
   Genes: zitB [b0752] or fieF [b3915]

98. Potassium ABC transporter (periplasm), EC 3.6.3.10, 3.6.3.12
   H2O [cytosol] + ATP [cytosol] + potassium [periplasm] -> H+ [cytosol] + ADP [cytosol] + potassium [cytosol] + Phosphate [cytosol]
   Genes: (kdpA [b0698] and kdpB [b0697] and kdpC [b0696]) or (kdpA [b0698] and kdpB [b0697] and kdpC [b0696] and kdpF [b4513])

99. potassium transport out via proton antiport (periplasm)
   potassium [cytosol] + H+ [periplasm] -> potassium [periplasm] + H+ [cytosol]
   Genes: chaA [b1216] or mdfA [b0842] or kefB [b3350] or kefC [b0047]

100. potassium transport in via proton symport (periplasm)
   potassium [periplasm] + H+ [periplasm] -> potassium [cytosol] + H+ [cytosol]
   Genes: (sapD [b1291] and trkA [b3290] and trkH [b3849]) or kch [b1250] or (sapD [b1291] and trkA [b3290] and trkG [b1363]) or kup [b3747]

101. manganese (Mn+2) transport out via proton antiport (periplasm)
   Mn2+ [cytosol] + H+ [periplasm] -> Mn2+ [periplasm] + H+ [cytosol]
   Genes: fieF [b3915] or zitB [b0752]

102. manganese transport in via permease (no H+)
   Mn2+ [periplasm] -> Mn2+ [cytosol]
   Genes: zupT [b3040]

103. Nickle (Ni+2) ABC transporter (periplasm), EC 3.6.3.24
   H2O [cytosol] + ATP [cytosol] + nickel [cytosol] -> H+ [cytosol] + ADP [cytosol] + Phosphate [cytosol] + nickel [periplasm]
   Genes: zntA [b3469]

104. nickel (+2) transport in via permease (no H+)
   nickel [periplasm] -> nickel [cytosol]
   Genes: corA [b3816]

105. nickle (Ni+2) transport out via proton antiport (periplasm)
   nickel [cytosol] + H+ [periplasm] -> H+ [cytosol] + nickel [periplasm]
   Genes: fieF [b3915] or zitB [b0752]

106. nickel transport via ABC system (uptake, periplasm), EC 3.6.3.24
   H2O [cytosol] + ATP [cytosol] + nickel [periplasm] -> nickel [cytosol] + H+ [cytosol] + ADP [cytosol] + Phosphate [cytosol]
   Genes: (nikA [b3476] and nikB [b3477] and nikC [b3478] and nikD [b3479] and nikE [b3480]) or mgtA [b4242]

107. nitrite transport in via proton symport, reversible (periplasm)
   H+ [periplasm] + Nitrite [periplasm] <-> H+ [cytosol] + Nitrite [cytosol]
   Genes: nirC [b3367] or narK [b1223]

108. nitrate transport in via nitrite antiport (periplasm)
   Nitrate [periplasm] + Nitrite [cytosol] -> Nitrite [periplasm] + Nitrate [cytosol]
   Genes: narK [b1223] or narU [b1469]

109. Zinc (Zn+2) ABC transporter, efflux (periplasm), EC 3.6.3.5
   H2O [cytosol] + ATP [cytosol] + Zinc [cytosol] -> Zinc [periplasm] + H+ [cytosol] + ADP [cytosol] + Phosphate [cytosol]
   Genes: zntA [b3469]

110. zinc transport in via permease (no H+)
   Zinc [periplasm] -> Zinc [cytosol]
   Genes: zupT [b3040]

111. zinc (Zn+2) transport out via proton antiport (periplasm)
   H+ [periplasm] + Zinc [cytosol] -> Zinc [periplasm] + H+ [cytosol]
   Genes: fieF [b3915] or zitB [b0752]

112. zinc (Zn+2) transport via ABC system (periplasm), EC 3.6.3.5
   H2O [cytosol] + ATP [cytosol] + Zinc [periplasm] -> H+ [cytosol] + ADP [cytosol] + Phosphate [cytosol] + Zinc [cytosol]
   Genes: znuA [b1857] and znuB [b1859] and znuC [b1858]

Genes: cusC, cusF, cusB, cusA, arsC, grxB, chaA, yrbG, zntA, fieF, zitB, zupT, clcA, clcB, corA, cueO, copA, pspE, fes, ssuD, feoB, mntH, fecB, fecC, fecD, fecE, fepB, fepC, fepD, fepG, fhuB, fhuC, fhuD, tolC, fhuF, kdpA, kdpB, kdpC, kdpF, sapD, trkA, trkH, kch, trkG, kup, mdfA, kefB, kefC, mgtA, modA, modB, modC, cysA, cysU, cysW, sbp, cysP, nhaB, nhaA, amtB, nikA, nikB, nikC, nikD, nikE, nirC, narK, narU, pitB, pitA, pstA, pstB, pstC, pstS, ynfE, ynfF, ynfG, ynfH, dauA, znuA, znuB, znuC

Subsystem: Inorganic Ion Transport and Metabolism